Pathway: Biosynthesis of secondary metabolites - Acidovorax carolinensis NA3 (part 1 of 2)
KEGG pathway acin01110
Organism: Acidovorax carolinensis NA3 (Prokaryotes > Bacteria > Betaproteobacteria > Acidovorax)
The steps and any description are KEGG's general ones. This genome's genes are matched to them by orthology.
Class: Pathway map

[Valine/isoleucine biosynthesis, pyruvate => valine / 2-oxobutanoate => isoleucine (module M00019, complete in this genome)]
Step 1: Pyruvate <=> (S)-2-Acetolactate. (S)-2-Acetolactate + CO2 <=> 2 Pyruvate (R00226, EC 2.2.1.6). Catalysed by acetolactate synthase I/II/III large subunit: CBP34_04185, CBP34_12450, CBP34_14495; acetolactate synthase I/III small subunit: CBP34_12445.
Step 2: (S)-2-Acetolactate <=> 3-Hydroxy-3-methyl-2-oxobutanoic acid (R05071, EC 1.1.1.86). Catalysed by ketol-acid reductoisomerase: CBP34_12440.
Step 3: 3-Hydroxy-3-methyl-2-oxobutanoic acid <=> (R)-2,3-Dihydroxy-3-methylbutanoate. (R)-2,3-Dihydroxy-3-methylbutanoate + NADP+ <=> 3-Hydroxy-3-methyl-2-oxobutanoic acid + NADPH + H+ (R04440, EC 1.1.1.86). Catalysed by ketol-acid reductoisomerase: CBP34_12440.
  Alternative to steps 2-3: (S)-2-Acetolactate => (R)-2,3-Dihydroxy-3-methylbutanoate. (R)-2,3-Dihydroxy-3-methylbutanoate + NADP+ <=> (S)-2-Acetolactate + NADPH + H+ (R04439, EC 1.1.1.86). Catalysed by ketol-acid reductoisomerase: CBP34_12440.
Step 4: (R)-2,3-Dihydroxy-3-methylbutanoate <=> 3-Methyl-2-oxobutanoic acid. (R)-2,3-Dihydroxy-3-methylbutanoate <=> 3-Methyl-2-oxobutanoic acid + H2O (R04441, EC 4.2.1.9). Catalysed by dihydroxy-acid dehydratase: CBP34_07460.
Step 5: 3-Methyl-2-oxobutanoic acid <=> L-Valine. L-Valine + 2-Oxoglutarate <=> 3-Methyl-2-oxobutanoic acid + L-Glutamate (R01214, EC 2.6.1.42). Catalysed by branched-chain amino acid aminotransferase: CBP34_00965.
Step 6: New starting compound: 2-Oxobutanoate <=> (S)-2-Aceto-2-hydroxybutanoate. Pyruvate + 2-Oxobutanoate <=> (S)-2-Aceto-2-hydroxybutanoate + CO2 (R08648, EC 2.2.1.6). Catalysed by acetolactate synthase I/II/III large subunit: CBP34_04185, CBP34_12450, CBP34_14495; acetolactate synthase I/III small subunit: CBP34_12445.
Step 7: (S)-2-Aceto-2-hydroxybutanoate <=> (R)-3-Hydroxy-3-methyl-2-oxopentanoate (R05069, EC 1.1.1.86). Catalysed by ketol-acid reductoisomerase: CBP34_12440.
Step 8: (R)-3-Hydroxy-3-methyl-2-oxopentanoate <=> (R)-2,3-Dihydroxy-3-methylpentanoate. (R)-2,3-Dihydroxy-3-methylpentanoate + NADP+ <=> (R)-3-Hydroxy-3-methyl-2-oxopentanoate + NADPH + H+ (R05068, EC 1.1.1.86). Catalysed by ketol-acid reductoisomerase: CBP34_12440.
Step 9: (R)-2,3-Dihydroxy-3-methylpentanoate <=> (S)-3-Methyl-2-oxopentanoic acid. (R)-2,3-Dihydroxy-3-methylpentanoate <=> (S)-3-Methyl-2-oxopentanoic acid + H2O (R05070, EC 4.2.1.9). Catalysed by dihydroxy-acid dehydratase: CBP34_07460.
Step 10: (S)-3-Methyl-2-oxopentanoic acid <=> L-Isoleucine. L-Isoleucine + 2-Oxoglutarate <=> (S)-3-Methyl-2-oxopentanoic acid + L-Glutamate (R02199, EC 2.6.1.42). Catalysed by branched-chain amino acid aminotransferase: CBP34_00965.

[Histidine biosynthesis, PRPP => histidine (module M00026, complete in this genome)]
Step 1: 5-Phospho-alpha-D-ribose 1-diphosphate <=> 1-(5-Phospho-D-ribosyl)-ATP. 1-(5-Phospho-D-ribosyl)-ATP + Diphosphate <=> ATP + 5-Phospho-alpha-D-ribose 1-diphosphate (R01071, EC 2.4.2.17). Catalysed by ATP phosphoribosyltransferase: CBP34_16060; ATP phosphoribosyltransferase regulatory subunit: CBP34_13290.
Step 2: 1-(5-Phospho-D-ribosyl)-ATP <=> Phosphoribosyl-AMP. 1-(5-Phospho-D-ribosyl)-ATP + H2O <=> Phosphoribosyl-AMP + Diphosphate (R04035, EC 3.6.1.31). Catalysed by phosphoribosyl-ATP pyrophosphohydrolase: CBP34_15985.
Step 3: Phosphoribosyl-AMP <=> 5-(5-Phospho-D-ribosylaminoformimino)-1-(5-phosphoribosyl)-imidazole-4-carboxamide. Phosphoribosyl-AMP + H2O <=> 5-(5-Phospho-D-ribosylaminoformimino)-1-(5-phosphoribosyl)-imidazole-4-carboxamide (R04037, EC 3.5.4.19). Catalysed by phosphoribosyl-AMP cyclohydrolase: hisI (CBP34_15990).
Step 4: 5-(5-Phospho-D-ribosylaminoformimino)-1-(5-phosphoribosyl)-imidazole-4-carboxamide <=> N-(5'-Phospho-D-1'-ribulosylformimino)-5-amino-1-(5''-phospho-D-ribosyl)-4-imidazolecarboxamide (R04640, EC 5.3.1.16). Catalysed by phosphoribosylformimino-5-aminoimidazole carboxamide ribotide isomerase: CBP34_16035.
Step 5: N-(5'-Phospho-D-1'-ribulosylformimino)-5-amino-1-(5''-phospho-D-ribosyl)-4-imidazolecarboxamide <=> D-erythro-1-(Imidazol-4-yl)glycerol 3-phosphate. N-(5'-Phospho-D-1'-ribulosylformimino)-5-amino-1-(5''-phospho-D-ribosyl)-4-imidazolecarboxamide + L-Glutamine <=> D-erythro-1-(Imidazol-4-yl)glycerol 3-phosphate + 1-(5'-Phosphoribosyl)-5-amino-4-imidazolecarboxamide + L-Glutamate (R04558, EC 4.3.2.10). Catalysed by imidazole glycerol-phosphate synthase subunit HisF: CBP34_15995; imidazole glycerol-phosphate synthase subunit HisH: CBP34_16040.
Step 6: D-erythro-1-(Imidazol-4-yl)glycerol 3-phosphate <=> 3-(Imidazol-4-yl)-2-oxopropyl phosphate. D-erythro-1-(Imidazol-4-yl)glycerol 3-phosphate <=> 3-(Imidazol-4-yl)-2-oxopropyl phosphate + H2O (R03457, EC 4.2.1.19). Catalysed by imidazoleglycerol-phosphate dehydratase: CBP34_16045.
Step 7: 3-(Imidazol-4-yl)-2-oxopropyl phosphate <=> L-Histidinol phosphate. L-Histidinol phosphate + 2-Oxoglutarate <=> 3-(Imidazol-4-yl)-2-oxopropyl phosphate + L-Glutamate (R03243, EC 2.6.1.9). Catalysed by histidinol-phosphate aminotransferase: CBP34_07650, CBP34_16050.
Step 8: L-Histidinol phosphate <=> L-Histidinol. Reaction R03013. No gene is listed for this step.
Step 9: L-Histidinol <=> L-Histidinal. L-Histidinol + NAD+ <=> L-Histidinal + NADH + H+ (R03012, EC 1.1.1.23). Catalysed by histidinol dehydrogenase: CBP34_16055.
Step 10: L-Histidinal <=> L-Histidine. L-Histidinal + H2O + NAD+ <=> L-Histidine + NADH + H+ (R01163, EC 1.1.1.23). Catalysed by histidinol dehydrogenase: CBP34_16055.

[Glyoxylate cycle (module M00012, complete in this genome)]
Step 1: Acetyl-CoA + Oxaloacetate <=> Citrate. Citrate + CoA <=> Acetyl-CoA + H2O + Oxaloacetate (R00351, EC 2.3.3.1). Catalysed by citrate synthase: CBP34_06060.
Step 2: Citrate <=> cis-Aconitate. Citrate <=> cis-Aconitate + H2O (R01325, EC 4.2.1.3). Catalysed by aconitate hydratase: acnA (CBP34_04720); aconitate hydratase 2 / 2-methylisocitrate dehydratase: CBP34_06110.
Step 3: cis-Aconitate <=> Isocitrate. Isocitrate <=> cis-Aconitate + H2O (R01900, EC 4.2.1.3). Catalysed by aconitate hydratase: acnA; aconitate hydratase 2 / 2-methylisocitrate dehydratase: CBP34_06110.
Step 4: Isocitrate <=> Glyoxylate. Isocitrate <=> Succinate + Glyoxylate (R00479, EC 4.1.3.1). Catalysed by isocitrate/methylisocitrate lyase: CBP34_10950.
Step 5: Acetyl-CoA + Glyoxylate <=> (S)-Malate. (S)-Malate + CoA <=> Acetyl-CoA + H2O + Glyoxylate (R00472, EC 2.3.3.9). Catalysed by malate synthase: CBP34_18090.
Step 6: (S)-Malate <=> Oxaloacetate. (S)-Malate + NAD+ <=> Oxaloacetate + NADH + H+ (R00342, EC 1.1.1.37). Catalysed by malate dehydrogenase: CBP34_06095.

[Threonine biosynthesis, aspartate => homoserine => threonine (module M00018, complete in this genome)]
Step 1: L-Aspartate <=> 4-Phospho-L-aspartate. ATP + L-Aspartate <=> ADP + 4-Phospho-L-aspartate (R00480, EC 2.7.2.4). Catalysed by aspartate kinase: CBP34_06425.
Step 2: 4-Phospho-L-aspartate <=> L-Aspartate 4-semialdehyde. L-Aspartate 4-semialdehyde + Orthophosphate + NADP+ <=> 4-Phospho-L-aspartate + NADPH + H+ (R02291, EC 1.2.1.11). Catalysed by aspartate-semialdehyde dehydrogenase: CBP34_14225.
Step 3: L-Aspartate 4-semialdehyde <=> L-Homoserine. L-Homoserine + NAD+ <=> L-Aspartate 4-semialdehyde + NADH + H+ (R01773, EC 1.1.1.3). Catalysed by homoserine dehydrogenase: CBP34_14115. Alternatively: L-Homoserine + NADP+ <=> L-Aspartate 4-semialdehyde + NADPH + H+ (R01775, EC 1.1.1.3). Catalysed by homoserine dehydrogenase: CBP34_14115.
Step 4: L-Homoserine <=> O-Phospho-L-homoserine. ATP + L-Homoserine <=> ADP + O-Phospho-L-homoserine (R01771, EC 2.7.1.39). Catalysed by homoserine kinase type II: CBP34_14610.
Step 5: O-Phospho-L-homoserine <=> L-Threonine. O-Phospho-L-homoserine + H2O <=> L-Threonine + Orthophosphate (R01466, EC 4.2.3.1). Catalysed by threonine synthase: CBP34_14110.

[Pantothenate biosynthesis, valine/L-aspartate => pantothenate (module M00119, complete in this genome)]
Step 1: L-Valine <=> 3-Methyl-2-oxobutanoic acid. Reaction R01214 (CBP34_00965), as in step 5 of module M00019.
Step 2: 3-Methyl-2-oxobutanoic acid <=> 2-Dehydropantoate. 5,10-Methylenetetrahydrofolate + 3-Methyl-2-oxobutanoic acid + H2O <=> Tetrahydrofolate + 2-Dehydropantoate (R01226, EC 2.1.2.11). Catalysed by 3-methyl-2-oxobutanoate hydroxymethyltransferase: CBP34_04090.
Step 3: 2-Dehydropantoate <=> (R)-Pantoate. (R)-Pantoate + NADP+ <=> 2-Dehydropantoate + NADPH + H+ (R02472, EC 1.1.1.169). Catalysed by 2-dehydropantoate 2-reductase: CBP34_06260.
Step 4: New starting compound: L-Aspartate <=> beta-Alanine. L-Aspartate <=> beta-Alanine + CO2 (R00489, EC 4.1.1.11). Catalysed by aspartate 1-decarboxylase: CBP34_04160.
Step 5: (R)-Pantoate + beta-Alanine <=> Pantothenate. ATP + (R)-Pantoate + beta-Alanine <=> AMP + Diphosphate + Pantothenate (R02473, EC 6.3.2.1). Catalysed by pantoate--beta-alanine ligase: CBP34_04085.

[dTDP-L-Rha biosynthesis, Glc-1P => dTDP-L-Rha (module M00793, complete in this genome)]
Step 1: D-Glucose 1-phosphate <=> dTDP-glucose. dTTP + D-Glucose 1-phosphate <=> Diphosphate + dTDP-glucose (R02328, EC 2.7.7.24). Catalysed by glucose-1-phosphate thymidylyltransferase: CBP34_02545.
Step 2: dTDP-glucose <=> dTDP-4-oxo-6-deoxy-D-glucose. dTDP-glucose <=> dTDP-4-oxo-6-deoxy-D-glucose + H2O (R06513, EC 4.2.1.46). Catalysed by dTDP-glucose 4,6-dehydratase: CBP34_02535.
Step 3: dTDP-4-oxo-6-deoxy-D-glucose <=> dTDP-4-dehydro-beta-L-rhamnose (R06514, EC 5.1.3.13). Catalysed by dTDP-4-dehydrorhamnose 3,5-epimerase: CBP34_02550.
Step 4: dTDP-4-dehydro-beta-L-rhamnose <=> dTDP-L-rhamnose. dTDP-L-rhamnose + NADP+ <=> dTDP-4-dehydro-beta-L-rhamnose + NADPH + H+ (R02777, EC 1.1.1.133). Catalysed by dTDP-4-dehydrorhamnose reductase: CBP34_02540.

[Phenylalanine biosynthesis, chorismate => phenylpyruvate => phenylalanine (module M00024, complete in this genome)]
Step 1: Chorismate <=> Prephenate (R01715, EC 5.4.99.5). Catalysed by chorismate mutase / prephenate dehydratase: CBP34_08190.
Step 2: Prephenate <=> Phenylpyruvate. Prephenate <=> Phenylpyruvate + H2O + CO2 (R01373, EC 4.2.1.51). Catalysed by chorismate mutase / prephenate dehydratase: CBP34_08190.
Step 3: Phenylpyruvate <=> L-Phenylalanine. L-Phenylalanine + 2-Oxoglutarate <=> Phenylpyruvate + L-Glutamate (R00694, EC 2.6.1.57, 2.6.1.9). Catalysed by histidinol-phosphate aminotransferase: CBP34_07650, CBP34_16050; aromatic-amino-acid transaminase: CBP34_09955.

[Cysteine biosynthesis, serine => cysteine (module M00021, complete in this genome)]
Step 1: L-Serine <=> O-Acetyl-L-serine. L-Serine + Acetyl-CoA <=> O-Acetyl-L-serine + CoA (R00586, EC 2.3.1.30). Catalysed by serine O-acetyltransferase: CBP34_05765.
Step 2: O-Acetyl-L-serine + Hydrogen sulfide <=> L-Cysteine. O-Acetyl-L-serine + Hydrogen sulfide <=> L-Cysteine + Acetate (R00897, EC 2.5.1.47). Catalysed by cysteine synthase: CBP34_02855.

[Heme biosynthesis, plants and bacteria, glutamate => heme (module M00121, partly present)]
Step 1: L-Glutamate <=> L-Glutamyl-tRNA(Glu). tRNA(Glu) + L-Glutamate + ATP <=> L-Glutamyl-tRNA(Glu) + Diphosphate + AMP (R05578, EC 6.1.1.17). Catalysed by glutamyl-tRNA synthetase: CBP34_11890.
Step 2: L-Glutamyl-tRNA(Glu) <=> (S)-4-Amino-5-oxopentanoate. L-Glutamyl-tRNA(Glu) + NADPH + H+ <=> (S)-4-Amino-5-oxopentanoate + tRNA(Glu) + NADP+ (R04109, EC 1.2.1.70). Catalysed by glutamyl-tRNA reductase: CBP34_15755.
Step 3: (S)-4-Amino-5-oxopentanoate <=> 5-Aminolevulinate. 5-Aminolevulinate <=> (S)-4-Amino-5-oxopentanoate (R02272, EC 5.4.3.8). Catalysed by glutamate-1-semialdehyde 2,1-aminomutase: CBP34_03655.
Step 4: 5-Aminolevulinate <=> Porphobilinogen. 2 5-Aminolevulinate <=> Porphobilinogen + 2 H2O (R00036, EC 4.2.1.24). Catalysed by porphobilinogen synthase: CBP34_01300.
Step 5: Porphobilinogen <=> Hydroxymethylbilane. 4 Porphobilinogen + H2O <=> Hydroxymethylbilane + 4 Ammonia (R00084, EC 2.5.1.61). Catalysed by hydroxymethylbilane synthase: CBP34_05460.
Step 6: Hydroxymethylbilane <=> Uroporphyrinogen III. Hydroxymethylbilane <=> Uroporphyrinogen III + H2O (R03165, EC 4.2.1.75). Catalysed by uroporphyrinogen-III synthase: CBP34_05455.
Step 7: Uroporphyrinogen III <=> Coproporphyrinogen III. Uroporphyrinogen III <=> Coproporphyrinogen III + 4 CO2 (R03197, EC 4.1.1.37). Catalysed by uroporphyrinogen decarboxylase: CBP34_17230.
Step 8: Coproporphyrinogen III <=> Protoporphyrinogen IX. Reaction R03220 or R06895. No gene is listed for this step.
Step 9: Protoporphyrinogen IX => Protoporphyrin. Protoporphyrinogen IX + 3 Acceptor <=> Protoporphyrin + 3 Reduced acceptor (R12605, EC 1.3.99.-). Catalysed by protoporphyrinogen IX oxidase: CBP34_01305.
Step 10: Protoporphyrin <=> Heme. Protoporphyrin + Fe2+ <=> Heme + 2 H+ (R00310, EC 4.98.1.1). Catalysed by protoporphyrin/coproporphyrin ferrochelatase: CBP34_06690.

[C5 isoprenoid biosynthesis, non-mevalonate pathway (module M00096, partly present)]
Step 1: D-Glyceraldehyde 3-phosphate + Pyruvate <=> 1-Deoxy-D-xylulose 5-phosphate. Pyruvate + D-Glyceraldehyde 3-phosphate <=> 1-Deoxy-D-xylulose 5-phosphate + CO2 (R05636, EC 2.2.1.7). Catalysed by 1-deoxy-D-xylulose-5-phosphate synthase: CBP34_05515.
Step 2: 1-Deoxy-D-xylulose 5-phosphate <=> 2-C-Methyl-D-erythritol 4-phosphate. 2-C-Methyl-D-erythritol 4-phosphate + NADP+ <=> 1-Deoxy-D-xylulose 5-phosphate + NADPH + H+ (R05688, EC 1.1.1.267). Catalysed by 1-deoxy-D-xylulose-5-phosphate reductoisomerase: CBP34_12880.
Step 3: 2-C-Methyl-D-erythritol 4-phosphate <=> 4-(Cytidine 5'-diphospho)-2-C-methyl-D-erythritol. 2-C-Methyl-D-erythritol 4-phosphate + CTP <=> 4-(Cytidine 5'-diphospho)-2-C-methyl-D-erythritol + Diphosphate (R05633, EC 2.7.7.60). Catalysed by 2-C-methyl-D-erythritol 4-phosphate cytidylyltransferase: CBP34_07810.
Step 4: 4-(Cytidine 5'-diphospho)-2-C-methyl-D-erythritol <=> 2-Phospho-4-(cytidine 5'-diphospho)-2-C-methyl-D-erythritol. 4-(Cytidine 5'-diphospho)-2-C-methyl-D-erythritol + ATP <=> 2-Phospho-4-(cytidine 5'-diphospho)-2-C-methyl-D-erythritol + ADP (R05634, EC 2.7.1.148). Catalysed by 4-diphosphocytidyl-2-C-methyl-D-erythritol kinase: CBP34_15535.
Step 5: 2-Phospho-4-(cytidine 5'-diphospho)-2-C-methyl-D-erythritol <=> 2-C-Methyl-D-erythritol 2,4-cyclodiphosphate. 2-Phospho-4-(cytidine 5'-diphospho)-2-C-methyl-D-erythritol <=> 2-C-Methyl-D-erythritol 2,4-cyclodiphosphate + CMP (R05637, EC 4.6.1.12). Catalysed by 2-C-methyl-D-erythritol 2,4-cyclodiphosphate synthase: CBP34_07815.
Step 6: 2-C-Methyl-D-erythritol 2,4-cyclodiphosphate <=> 1-Hydroxy-2-methyl-2-butenyl 4-diphosphate. 2-C-Methyl-D-erythritol 2,4-cyclodiphosphate + 2 Reduced ferredoxin <=> 1-Hydroxy-2-methyl-2-butenyl 4-diphosphate + H2O + 2 Oxidized ferredoxin (R08689, EC 1.17.7.1). Catalysed by (E)-4-hydroxy-3-methylbut-2-enyl-diphosphate synthase: CBP34_13340. Alternatively: 1-Hydroxy-2-methyl-2-butenyl 4-diphosphate + H2O + Oxidized flavodoxin <=> 2-C-Methyl-D-erythritol 2,4-cyclodiphosphate + Reduced flavodoxin (R10859, EC 1.17.7.3). Catalysed by (E)-4-hydroxy-3-methylbut-2-enyl-diphosphate synthase: CBP34_13340.
Step 7: 1-Hydroxy-2-methyl-2-butenyl 4-diphosphate <=> Isopentenyl diphosphate. 1-Hydroxy-2-methyl-2-butenyl 4-diphosphate + 2 Reduced ferredoxin + 2 H+ <=> Isopentenyl diphosphate + 2 Oxidized ferredoxin + H2O (R05884, EC 1.17.7.4). Catalysed by 4-hydroxy-3-methylbut-2-en-1-yl diphosphate reductase: CBP34_15045.
Step 8: Isopentenyl diphosphate <=> Dimethylallyl diphosphate. Reaction R01123. No gene is listed for this step.

[Lysine biosynthesis, DAP aminotransferase pathway, aspartate => lysine (module M00527, partly present)]
Step 1: L-Aspartate <=> 4-Phospho-L-aspartate. Reaction R00480 (CBP34_06425), as in step 1 of module M00018.
Step 2: 4-Phospho-L-aspartate <=> L-Aspartate 4-semialdehyde. Reaction R02291 (CBP34_14225), as in step 2 of module M00018.
Step 3: L-Aspartate 4-semialdehyde <=> (2S,4S)-4-Hydroxy-2,3,4,5-tetrahydrodipicolinate. L-Aspartate 4-semialdehyde + Pyruvate <=> (2S,4S)-4-Hydroxy-2,3,4,5-tetrahydrodipicolinate + H2O (R10147, EC 4.3.3.7). Catalysed by 4-hydroxy-tetrahydrodipicolinate synthase: CBP34_13595.
Step 4: (2S,4S)-4-Hydroxy-2,3,4,5-tetrahydrodipicolinate <=> 2,3,4,5-Tetrahydrodipicolinate. 2,3,4,5-Tetrahydrodipicolinate + NAD+ + H2O <=> (2S,4S)-4-Hydroxy-2,3,4,5-tetrahydrodipicolinate + NADH + H+ (R04198, EC 1.17.1.8). Catalysed by 4-hydroxy-tetrahydrodipicolinate reductase: CBP34_18245. Alternatively: 2,3,4,5-Tetrahydrodipicolinate + NADP+ + H2O <=> (2S,4S)-4-Hydroxy-2,3,4,5-tetrahydrodipicolinate + NADPH + H+ (R04199, EC 1.17.1.8). Catalysed by 4-hydroxy-tetrahydrodipicolinate reductase: CBP34_18245.
Step 5: 2,3,4,5-Tetrahydrodipicolinate <=> LL-2,6-Diaminoheptanedioate. Reaction R07613. No gene is listed for this step.
Step 6: LL-2,6-Diaminoheptanedioate <=> meso-2,6-Diaminoheptanedioate (R02735, EC 5.1.1.7). Catalysed by diaminopimelate epimerase: CBP34_02885.
Step 7: meso-2,6-Diaminoheptanedioate <=> L-Lysine. meso-2,6-Diaminoheptanedioate <=> L-Lysine + CO2 (R00451, EC 4.1.1.20). Catalysed by diaminopimelate decarboxylase: CBP34_04075, CBP34_17725.

[Ubiquinone biosynthesis, O2-independent, prokaryotes, chorismate (+ polyprenyl-PP) => ubiquinol (module M00989, partly present)]
Step 1: Chorismate <=> 4-Hydroxybenzoate. Reaction R01302. No gene is listed for this step.
Step 2: 4-Hydroxybenzoate + all-trans-Polyprenyl diphosphate <=> 4-Hydroxy-3-polyprenylbenzoate. all-trans-Polyprenyl diphosphate + 4-Hydroxybenzoate <=> 4-Hydroxy-3-polyprenylbenzoate + Diphosphate (R05000, EC 2.5.1.39). Catalysed by 4-hydroxybenzoate polyprenyltransferase: CBP34_17590.
Step 3: 4-Hydroxy-3-polyprenylbenzoate <=> 2-Polyprenylphenol. 2-Polyprenylphenol + CO2 <=> 4-Hydroxy-3-polyprenylbenzoate (R04985, EC 4.1.1.98). Catalysed by 4-hydroxy-3-polyprenylbenzoate decarboxylase: CBP34_19080; flavin prenyltransferase: CBP34_19085.
Step 4: 2-Polyprenylphenol <=> 2-Polyprenyl-6-hydroxyphenol. 2-Polyprenylphenol + Prephenate + Acceptor <=> 2-Polyprenyl-6-hydroxyphenol + Phenylpyruvate + CO2 + Reduced acceptor (R13439, EC 1.97.1.15). Catalysed by 2-(all-trans-polyprenyl)phenol 6-hydroxylase (prephenate) UbiU: CBP34_19105; 2-(all-trans-polyprenyl)phenol 6-hydroxylase (prephenate) UbiV: CBP34_19100.
Step 5: 2-Polyprenyl-6-hydroxyphenol <=> 2-Polyprenyl-6-methoxyphenol. 2-Polyprenyl-6-hydroxyphenol + S-Adenosyl-L-methionine <=> 2-Polyprenyl-6-methoxyphenol + S-Adenosyl-L-homocysteine (R08769, EC 2.1.1.222). Catalysed by 2-polyprenyl-6-hydroxyphenyl methylase / 3-demethylubiquinone-9 3-methyltransferase: CBP34_08210.
Step 6: 2-Polyprenyl-6-methoxyphenol <=> 2-Methoxy-6-all-trans-polyprenyl-1,4-benzoquinol. 2-Polyprenyl-6-methoxyphenol + Prephenate + Acceptor <=> 2-Methoxy-6-all-trans-polyprenyl-1,4-benzoquinol + Phenylpyruvate + CO2 + Reduced acceptor (R13440, EC 1.97.1.15). Catalysed by 2-(all-trans-polyprenyl)phenol 6-hydroxylase (prephenate) UbiU: CBP34_19105; 2-(all-trans-polyprenyl)phenol 6-hydroxylase (prephenate) UbiV: CBP34_19100.
Step 7: 2-Methoxy-6-all-trans-polyprenyl-1,4-benzoquinol <=> 5-Methoxy-2-methyl-3-(all-trans-polyprenyl)benzene-1,4-diol. S-Adenosyl-L-methionine + 2-Methoxy-6-all-trans-polyprenyl-1,4-benzoquinol <=> S-Adenosyl-L-homocysteine + 5-Methoxy-2-methyl-3-(all-trans-polyprenyl)benzene-1,4-diol (R09737, EC 2.1.1.201). Catalysed by demethylmenaquinone methyltransferase / 2-methoxy-6-polyprenyl-1,4-benzoquinol methylase: CBP34_15685.
Step 8: 5-Methoxy-2-methyl-3-(all-trans-polyprenyl)benzene-1,4-diol <=> 3-Demethylubiquinol. 5-Methoxy-2-methyl-3-(all-trans-polyprenyl)benzene-1,4-diol + Prephenate + Acceptor <=> 3-Demethylubiquinol + Phenylpyruvate + CO2 + Reduced acceptor (R13441, EC 1.97.1.15). Catalysed by 2-(all-trans-polyprenyl)phenol 6-hydroxylase (prephenate) UbiU: CBP34_19105; 2-(all-trans-polyprenyl)phenol 6-hydroxylase (prephenate) UbiV: CBP34_19100.
Step 9: 3-Demethylubiquinol <=> Ubiquinol. S-Adenosyl-L-methionine + 3-Demethylubiquinol <=> S-Adenosyl-L-homocysteine + Ubiquinol (R12657, EC 2.1.1.64). Catalysed by 2-polyprenyl-6-hydroxyphenyl methylase / 3-demethylubiquinone-9 3-methyltransferase: CBP34_08210.

[Shikimate pathway, phosphoenolpyruvate + erythrose-4P => chorismate (module M00022, partly present)]
Step 1: Phosphoenolpyruvate + D-Erythrose 4-phosphate <=> 2-Dehydro-3-deoxy-D-arabino-heptonate 7-phosphate. Phosphoenolpyruvate + D-Erythrose 4-phosphate + H2O <=> 2-Dehydro-3-deoxy-D-arabino-heptonate 7-phosphate + Orthophosphate (R01826, EC 2.5.1.54). Catalysed by 3-deoxy-7-phosphoheptulonate synthase: CBP34_00080.
Step 2: 2-Dehydro-3-deoxy-D-arabino-heptonate 7-phosphate <=> 3-Dehydroquinate. 2-Dehydro-3-deoxy-D-arabino-heptonate 7-phosphate <=> 3-Dehydroquinate + Orthophosphate (R03083, EC 4.2.3.4). Catalysed by 3-dehydroquinate synthase: CBP34_16160.
Step 3: 3-Dehydroquinate <=> 3-Dehydroshikimate. 3-Dehydroquinate <=> 3-Dehydroshikimate + H2O (R03084, EC 4.2.1.10). Catalysed by 3-dehydroquinate dehydratase II: CBP34_06355.
Step 4: 3-Dehydroshikimate <=> Shikimate. Shikimate + NADP+ <=> 3-Dehydroshikimate + NADPH + H+ (R02413, EC 1.1.1.25). Catalysed by shikimate dehydrogenase: CBP34_03385.
Step 5: Shikimate <=> Shikimate 3-phosphate. ATP + Shikimate <=> ADP + Shikimate 3-phosphate (R02412, EC 2.7.1.71). Catalysed by shikimate kinase: CBP34_00770.
Step 6: Shikimate 3-phosphate <=> 5-O-(1-Carboxyvinyl)-3-phosphoshikimate. Reaction R03460. No gene is listed for this step.
Step 7: 5-O-(1-Carboxyvinyl)-3-phosphoshikimate <=> Chorismate. 5-O-(1-Carboxyvinyl)-3-phosphoshikimate <=> Chorismate + Orthophosphate (R01714, EC 4.2.3.5). Catalysed by chorismate synthase: CBP34_12985.

[Tryptophan biosynthesis, chorismate => tryptophan (module M00023, partly present)]
Step 1: Chorismate <=> Anthranilate. Chorismate + Ammonia <=> Anthranilate + Pyruvate + H2O (R00985, EC 4.1.3.27). Catalysed by anthranilate synthase component I: CBP34_17660; anthranilate synthase component II: CBP34_17650. Alternatively: Chorismate + L-Glutamine <=> Anthranilate + Pyruvate + L-Glutamate (R00986, EC 4.1.3.27). Catalysed by anthranilate synthase component I: CBP34_17660; anthranilate synthase component II: CBP34_17650.
Step 2: Anthranilate <=> N-(5-Phospho-D-ribosyl)anthranilate. Reaction R01073. No gene is listed for this step.
Step 3: N-(5-Phospho-D-ribosyl)anthranilate <=> 1-(2-Carboxyphenylamino)-1-deoxy-D-ribulose 5-phosphate (R03509, EC 5.3.1.24). Catalysed by phosphoribosylanthranilate isomerase: CBP34_14240.
Step 4: 1-(2-Carboxyphenylamino)-1-deoxy-D-ribulose 5-phosphate <=> Indoleglycerol phosphate. 1-(2-Carboxyphenylamino)-1-deoxy-D-ribulose 5-phosphate <=> Indoleglycerol phosphate + CO2 + H2O (R03508, EC 4.1.1.48). Catalysed by indole-3-glycerol phosphate synthase: trpC (CBP34_17635).
Step 5: Indoleglycerol phosphate <=> L-Tryptophan. L-Serine + Indoleglycerol phosphate <=> L-Tryptophan + D-Glyceraldehyde 3-phosphate + H2O (R02722, EC 4.2.1.20). Catalysed by tryptophan synthase alpha chain: CBP34_14250; tryptophan synthase beta chain: CBP34_14245.

[Leucine biosynthesis, 2-oxoisovalerate => 2-oxoisocaproate (module M00432, partly present)]
Step 1: 3-Methyl-2-oxobutanoic acid + Acetyl-CoA <=> alpha-Isopropylmalate. alpha-Isopropylmalate + CoA <=> Acetyl-CoA + 3-Methyl-2-oxobutanoic acid + H2O (R01213, EC 2.3.3.13). Catalysed by 2-isopropylmalate synthase: CBP34_12430.
Step 2: alpha-Isopropylmalate <=> (2R,3S)-3-Isopropylmalate. alpha-Isopropylmalate <=> 2-Isopropylmaleate + H2O (R03968, EC 4.2.1.33). Catalysed by 3-isopropylmalate/(R)-2-methylmalate dehydratase small subunit: CBP34_14210. Then: (2R,3S)-3-Isopropylmalate <=> 2-Isopropylmaleate + H2O (R04001, EC 4.2.1.33). Catalysed by 3-isopropylmalate/(R)-2-methylmalate dehydratase small subunit: CBP34_14210.
Step 3: (2R,3S)-3-Isopropylmalate => 4-Methyl-2-oxopentanoate. (2R,3S)-3-Isopropylmalate + NAD+ <=> (2S)-2-Isopropyl-3-oxosuccinate + NADH + H+ (R04426, EC 1.1.1.85). Catalysed by 3-isopropylmalate dehydrogenase: CBP34_14215. Then: 4-Methyl-2-oxopentanoate + CO2 <=> (2S)-2-Isopropyl-3-oxosuccinate (R01652). Non-enzymatic.

[Ornithine-ammonia cycle (module M00978, partly present)]
Step 1: Ammonia <=> L-Glutamine. ATP + L-Glutamate + Ammonia <=> ADP + Orthophosphate + L-Glutamine (R00253, EC 6.3.1.2). Catalysed by glutamine synthetase: CBP34_13220.
Step 2: L-Glutamine <=> Carbamoyl phosphate. 2 ATP + L-Glutamine + HCO3- + H2O <=> 2 ADP + Orthophosphate + L-Glutamate + Carbamoyl phosphate (R00575, EC 6.3.5.5). Catalysed by carbamoyl-phosphate synthase large subunit: carB (CBP34_12825); carbamoyl-phosphate synthase small subunit: CBP34_12830.
Step 3: Carbamoyl phosphate <=> L-Citrulline. Carbamoyl phosphate + L-Ornithine <=> Orthophosphate + L-Citrulline (R01398, EC 2.1.3.3). Catalysed by ornithine carbamoyltransferase: CBP34_04775.
Step 4: L-Citrulline <=> N-(L-Arginino)succinate. ATP + L-Citrulline + L-Aspartate <=> AMP + Diphosphate + N-(L-Arginino)succinate (R01954, EC 6.3.4.5). Catalysed by argininosuccinate synthase: CBP34_11930.
Step 5: N-(L-Arginino)succinate <=> L-Arginine. Reaction R01086. No gene is listed for this step.
Step 6: L-Arginine <=> CO2 + Ammonia. Reaction R13308. No gene is listed for this step.

[C10-C20 isoprenoid biosynthesis, bacteria (module M00364, partly present)]
Step 1: Dimethylallyl diphosphate + Isopentenyl diphosphate <=> Geranyl diphosphate. Dimethylallyl diphosphate + Isopentenyl diphosphate <=> Diphosphate + Geranyl diphosphate (R01658, EC 2.5.1.1). Catalysed by farnesyl diphosphate synthase: CBP34_05510.
Step 2: Geranyl diphosphate + Isopentenyl diphosphate <=> trans,trans-Farnesyl diphosphate. Geranyl diphosphate + Isopentenyl diphosphate <=> Diphosphate + trans,trans-Farnesyl diphosphate (R02003, EC 2.5.1.10). Catalysed by farnesyl diphosphate synthase: CBP34_05510.
Step 3: trans,trans-Farnesyl diphosphate + Isopentenyl diphosphate <=> Geranylgeranyl diphosphate. Reaction R02061. No gene is listed for this step.

[Further reactions]
  3-Oxo-OPC8-CoA <=> OPC6-CoA. OPC6-CoA + Acetyl-CoA <=> CoA + 3-Oxo-OPC8-CoA (R07891, EC 2.3.1.16). Catalysed by acetyl-CoA acyltransferase: CBP34_00695, CBP34_02705.
  3-Oxo-OPC6-CoA <=> OPC4-CoA. OPC4-CoA + Acetyl-CoA <=> CoA + 3-Oxo-OPC6-CoA (R07895, EC 2.3.1.16). Catalysed by acetyl-CoA acyltransferase: CBP34_00695, CBP34_02705.
  3-Oxo-OPC4-CoA <=> (+)-7-Isojasmonic acid CoA. (+)-7-Isojasmonic acid CoA + Acetyl-CoA <=> CoA + 3-Oxo-OPC4-CoA (R07899, EC 2.3.1.16). Catalysed by acetyl-CoA acyltransferase: CBP34_00695, CBP34_02705.
  Geranylgeranyl diphosphate <=> Prephytoene diphosphate. 2 Geranylgeranyl diphosphate <=> Diphosphate + Prephytoene diphosphate (R02065, EC 2.5.1.32). Catalysed by 15-cis-phytoene synthase: CBP34_06730.
  Prephytoene diphosphate <=> 15-cis-Phytoene. Prephytoene diphosphate <=> Diphosphate + 15-cis-Phytoene (R04218, EC 2.5.1.32). Catalysed by 15-cis-phytoene synthase: CBP34_06730.
  Acetyl-CoA <=> Acetoacetyl-CoA. 2 Acetyl-CoA <=> CoA + Acetoacetyl-CoA (R00238, EC 2.3.1.16, 2.3.1.9). Catalysed by acetyl-CoA C-acetyltransferase: CBP34_00120, CBP34_00590, CBP34_08345, CBP34_10480, CBP34_16630; acetyl-CoA acyltransferase: CBP34_00695, CBP34_02705.
  trans-Anhydromevalonate 5-phosphate <=> Isopentenyl phosphate. trans-Anhydromevalonate 5-phosphate <=> Isopentenyl phosphate + CO2 (R12895, EC 4.1.1.126). Catalysed by flavin prenyltransferase: CBP34_19085.
  1,4-Dihydroxy-2-naphthoyl-CoA <=> 1,4-Dihydroxy-2-naphthoate. 1,4-Dihydroxy-2-naphthoyl-CoA + H2O <=> 1,4-Dihydroxy-2-naphthoate + CoA (R07262, EC 3.1.2.28). Catalysed by 1,4-dihydroxy-2-naphthoyl-CoA hydrolase: CBP34_00305.
  2-Phosphoglycolate <=> Glycolate. 2-Phosphoglycolate + H2O <=> Glycolate + Orthophosphate (R01334, EC 3.1.3.18). Catalysed by phosphoglycolate phosphatase: CBP34_14450, CBP34_17670.
  Glycolate + Oxygen <=> Glyoxylate + Hydrogen peroxide (R00475, EC 1.1.3.15). Catalysed by glycolate dehydrogenase FAD-binding subunit: CBP34_00865; glycolate dehydrogenase iron-sulfur subunit: CBP34_00875.
  Hydrogen peroxide <=> Oxygen. 2 Hydrogen peroxide <=> Oxygen + 2 H2O (R00009, EC 1.11.1.6). Catalysed by catalase: CBP34_14520.
  Glyoxylate + L-Glutamate <=> 2-Oxoglutarate + Glycine. Glycine + 2-Oxoglutarate <=> Glyoxylate + L-Glutamate (R00372, EC 2.6.1.-). Catalysed by 2-aminoadipate transaminase: CBP34_07710, CBP34_16975.
  Hydroxypyruvate <=> D-Glycerate. D-Glycerate + NAD+ <=> Hydroxypyruvate + NADH + H+ (R01388, EC 1.1.1.81). Catalysed by glyoxylate/hydroxypyruvate/2-ketogluconate reductase: CBP34_08095; glyoxylate/hydroxypyruvate reductase: CBP34_16545.
  Hydroxypyruvate <=> D-Glycerate. D-Glycerate + NADP+ <=> Hydroxypyruvate + NADPH + H+ (R01392, EC 1.1.1.79, 1.1.1.81). Catalysed by glyoxylate/hydroxypyruvate/2-ketogluconate reductase: CBP34_08095; glyoxylate/hydroxypyruvate reductase: CBP34_16545.
  Glycine <=> Ammonia. Glycine + Tetrahydrofolate + NAD+ <=> 5,10-Methylenetetrahydrofolate + Ammonia + CO2 + NADH + H+ (R01221, EC 1.4.1.27). Catalysed by glycine cleavage system P protein (glycine dehydrogenase): CBP34_10445; dihydrolipoyl dehydrogenase: CBP34_08735, CBP34_10030; glycine cleavage system T protein (aminomethyltransferase): gcvT (CBP34_10435); glycine cleavage system H protein: CBP34_10440.
  2,5-Diamino-6-(5-phospho-D-ribosylamino)pyrimidin-4(3H)-one <=> 5-Amino-6-(5'-phosphoribosylamino)uracil. 2,5-Diamino-6-(5-phospho-D-ribosylamino)pyrimidin-4(3H)-one + H2O <=> 5-Amino-6-(5'-phosphoribosylamino)uracil + Ammonia (R03459, EC 3.5.4.26). Catalysed by diaminohydroxyphosphoribosylaminopyrimidine deaminase / 5-amino-6-(5-phosphoribosylamino)uracil reductase: CBP34_13995.
  5-Amino-6-(5'-phosphoribosylamino)uracil <=> 5-Amino-6-(5'-phospho-D-ribitylamino)uracil. 5-Amino-6-(5'-phospho-D-ribitylamino)uracil + NADP+ <=> 5-Amino-6-(5'-phosphoribosylamino)uracil + NADPH + H+ (R03458, EC 1.1.1.193). Catalysed by diaminohydroxyphosphoribosylaminopyrimidine deaminase / 5-amino-6-(5-phosphoribosylamino)uracil reductase: CBP34_13995.
  5-Amino-6-(1-D-ribitylamino)uracil + L-3,4-Dihydroxybutan-2-one 4-phosphate <=> 6,7-Dimethyl-8-(D-ribityl)lumazine. 5-Amino-6-(1-D-ribitylamino)uracil + L-3,4-Dihydroxybutan-2-one 4-phosphate <=> 6,7-Dimethyl-8-(D-ribityl)lumazine + 2 H2O + Orthophosphate (R04457, EC 2.5.1.78). Catalysed by 6,7-dimethyl-8-ribityllumazine synthase: CBP34_06155.
  6,7-Dimethyl-8-(D-ribityl)lumazine <=> Riboflavin. 2 6,7-Dimethyl-8-(D-ribityl)lumazine <=> Riboflavin + 5-Amino-6-(1-D-ribitylamino)uracil (R00066, EC 2.5.1.9). Catalysed by riboflavin synthase: CBP34_18925.
  Riboflavin <=> FMN. ATP + Riboflavin <=> ADP + FMN (R00549, EC 2.7.1.26). Catalysed by riboflavin kinase / FMN adenylyltransferase: CBP34_14905.
  FMN <=> FAD. ATP + FMN <=> Diphosphate + FAD (R00161, EC 2.7.7.2). Catalysed by riboflavin kinase / FMN adenylyltransferase: CBP34_14905.
  Demethylmenaquinol <=> Menaquinol. Demethylmenaquinol + S-Adenosyl-L-methionine <=> Menaquinol + S-Adenosyl-L-homocysteine (R09736, EC 2.1.1.163). Catalysed by demethylmenaquinone methyltransferase / 2-methoxy-6-polyprenyl-1,4-benzoquinol methylase: CBP34_15685.
  5-Methoxy-2-methyl-3-(all-trans-polyprenyl)benzene-1,4-diol <=> 3-Demethylubiquinol. 5-Methoxy-2-methyl-3-(all-trans-polyprenyl)benzene-1,4-diol + Reduced acceptor + Oxygen <=> 3-Demethylubiquinol + Acceptor + H2O (R12067, EC 1.14.99.60). Catalysed by 3-demethoxyubiquinol 3-hydroxylase: CBP34_03105.
  D-Fructose 6-phosphate <=> D-Mannose 6-phosphate. D-Mannose 6-phosphate <=> D-Fructose 6-phosphate (R00772, EC 5.3.1.8). Catalysed by mannose-1-phosphate guanylyltransferase / mannose-6-phosphate isomerase: CBP34_17915.
  D-Mannose 1-phosphate <=> GDP-mannose. GTP + D-Mannose 1-phosphate <=> Diphosphate + GDP-mannose (R00885, EC 2.7.7.13). Catalysed by mannose-1-phosphate guanylyltransferase / mannose-6-phosphate isomerase: CBP34_17915.
  Uroporphyrinogen III <=> Precorrin 2. 2 S-Adenosyl-L-methionine + Uroporphyrinogen III <=> 2 S-Adenosyl-L-homocysteine + Precorrin 2 (R03194, EC 2.1.1.107). Catalysed by uroporphyrin-III C-methyltransferase: CBP34_02330, CBP34_05820.
  Anthraniloyl-CoA <=> 2-Methylquinolin-4-ol. Anthraniloyl-CoA + 2 Malonyl-CoA <=> 2-Methylquinolin-4-ol + 3 CO2 + 3 CoA (R12049, EC 2.3.1.-). Catalysed by acyl carrier protein: CBP34_14395, CBP34_17735.
  Indoleglycerol phosphate <=> Indole. Indoleglycerol phosphate <=> Indole + D-Glyceraldehyde 3-phosphate (R02340, EC 4.2.1.20). Catalysed by tryptophan synthase alpha chain: CBP34_14250; tryptophan synthase beta chain: CBP34_14245.
  L-Methionine <=> S-Adenosyl-L-methionine. Orthophosphate + Diphosphate + S-Adenosyl-L-methionine <=> ATP + L-Methionine + H2O (R00177, EC 2.5.1.6). Catalysed by S-adenosylmethionine synthetase: CBP34_16265.
  Prephenate <=> L-Arogenate. Oxaloacetate + L-Arogenate <=> L-Aspartate + Prephenate (R01731, EC 2.6.1.57). Catalysed by aromatic-amino-acid transaminase: CBP34_09955.
  Siroheme <=> 12,18-Didecarboxysiroheme. Siroheme <=> 12,18-Didecarboxysiroheme + 2 CO2 (R12000, EC 4.1.1.111). Catalysed by siroheme decarboxylase: CBP34_02305, CBP34_02310.
  L-Arogenate <=> L-Phenylalanine. L-Arogenate <=> L-Phenylalanine + H2O + CO2 (R00691, EC 4.2.1.51). Catalysed by chorismate mutase / prephenate dehydratase: CBP34_08190.
  L-Glutamate + L-Cysteine => gamma-L-Glutamyl-L-cysteine. ATP + L-Glutamate + L-Cysteine <=> ADP + Orthophosphate + gamma-L-Glutamyl-L-cysteine (R00894, EC 6.3.2.2). Catalysed by glutamate---cysteine ligase: CBP34_18155.
  L-Histidine => Hercynine. L-Histidine + 3 S-Adenosyl-L-methionine + H+ <=> Hercynine + 3 S-Adenosyl-L-homocysteine (R01169, EC 2.1.1.44). Catalysed by L-histidine Nalpha-methyltransferase: CBP34_10860.
  trans,trans-Farnesyl diphosphate <=> di-trans,poly-cis-Undecaprenyl diphosphate. trans,trans-Farnesyl diphosphate + 8 Isopentenyl diphosphate <=> di-trans,poly-cis-Undecaprenyl diphosphate + 8 Diphosphate (R06447, EC 2.5.1.31). Catalysed by undecaprenyl diphosphate synthase: CBP34_12890.
